One subsystem of Lactobacillus reuteri strain 121 (Tjmoutinho/Lactobacillus), a genome-scale metabolic model of Limosilactobacillus reuteri: 3 reactions and 2 genes.
The model file names no subsystems; reactions are grouped by the subsystem or pathway that their identifiers have in BiGG, VMH, KEGG or MetaCyc, so a group may be only a fragment of its pathway.

1. 1D-myo-Inositol 1-phosphate phosphohydrolase, EC 3.1.3.25
   H2O + Inositol 1-phosphate → Phosphate + L-Inositol  (cytosol)
   Genes: 1598_._276_._peg_._912

2. 1D-myo-Inositol 4-phosphate phosphohydrolase, EC 3.1.3.25
   H2O + Inositol 4-phosphate → Phosphate + L-Inositol  (cytosol)
   Genes: 1598_._276_._peg_._912

3. 3D-(3,5/4)-Trihydroxycyclohexane-1,2-dione acylhydrolase (decyclizing), EC 3.7.1.-, 3.7.1.22
   H2O + DKDI → H+ + 5-Deoxy glucuronic acid  (cytosol)
   Genes: 1598_._276_._peg_._1869

Genes: 1598_._276_._peg_._912, 1598_._276_._peg_._1869

Subsystem: Inositol phosphate metabolism